Creole Potato Metabolic Model v1.3 - Criolla Colombia (oquinterol/GEMs-Phureja-Creole): ophiobolin F biosynthesis
Organism: an organism or community that the file does not name
3 reactions.
The model file names no subsystems; reactions are grouped by the subsystem or pathway that their identifiers have in BiGG, VMH, KEGG or MetaCyc, so a group may be only a fragment of its pathway.

reaction | equation | compartment | EC | gene rule | PMID
rxn05287_d0: GGTT | Isopentenyldiphosphate + Geranylgeranyl diphosphate ⇌ PPi + H+ + pendp | d0 | 2.5.1.81 | - | -
rxn05287_m0: GGTT | Isopentenyldiphosphate + Geranylgeranyl diphosphate ⇌ PPi + H+ + pendp | m0 | 2.5.1.81 | - | -
rxn05287_r0: GGTT | Isopentenyldiphosphate + Geranylgeranyl diphosphate ⇌ PPi + H+ + pendp | r0 | 2.5.1.81 | - | -